One subsystem of ecModel_batch (SysBioChalmers/EnzymeConstrained_humanModels), a genome-scale metabolic model of Homo sapiens: 9 reactions and 8 genes.

1. (No1)
   FAD [cytosol] + H2O [cytosol] + 4.2735e-07 prot_P22413 [extracellular] => AMP [cytosol] + FMN [cytosol] + 2 H+ [cytosol]
   Genes: ENPP1

2. (arm)
   FMN + H2O => pmet_HMR_6507  (cytosol)
   Genes: ACP3 or ACP1 or PXYLP1 or ACP6

3. (No1)
   9.6117e-07 prot_P15309 [extracellular] + pmet_HMR_6507 [cytosol] => Pi [cytosol] + riboflavin [cytosol]
   Genes: ACP3

4. (No1)
   ATP [cytosol] + riboflavin [cytosol] + 0.0027778 prot_Q969G6 [extracellular] => ADP [cytosol] + FMN [cytosol] + H+ [cytosol]
   Genes: RFK

5. (No1)
   ATP [cytosol] + FMN [cytosol] + H+ [cytosol] + 3.7534e-05 prot_Q8NFF5 [extracellular] => FAD [cytosol] + PPi [cytosol]
   Genes: FLAD1

6. (No2)
   1.0767e-06 prot_P24666 [extracellular] + pmet_HMR_6507 [cytosol] => Pi [cytosol] + riboflavin [cytosol]
   Genes: ACP1

7. (No3)
   0.00033793 prot_Q8TE99 [extracellular] + pmet_HMR_6507 [cytosol] => Pi [cytosol] + riboflavin [cytosol]
   Genes: PXYLP1

8. (No4)
   1.1574e-06 prot_Q9NPH0 [extracellular] + pmet_HMR_6507 [cytosol] => Pi [cytosol] + riboflavin [cytosol]
   Genes: ACP6

9. (No1)
   FAD [cytosol] + H+ [cytosol] + NADPH [cytosol] + 0.00092593 prot_P30043 [extracellular] => FADH2 [cytosol] + NADP+ [cytosol]
   Genes: BLVRB

Genes: RFK, ACP3, ACP1, PXYLP1, ACP6, FLAD1, ENPP1, BLVRB

Subsystem: Riboflavin metabolism